Path2Models BMID000000142323: Pyrimidine metabolism
Organism: Alteromonas macleodii (strain Balearic Sea AD45)
64 reactions and 41 genes.
The model assigns no subsystems; reactions are grouped by the KEGG pathway of their KEGG reaction, so a group may be only a fragment of its pathway. Arrows are two-way because the pipeline did not curate directions.

1. ATP:UMP phosphotransferase, EC 2.7.4.14, 2.7.4.22, 2.7.4.25, 2.7.4.4
   UDP + ADP ⇌ ATP + UMP(2-)  (intracellular)
   Genes: AMBAS45_04715 or AMBAS45_10530
   KEGG R00158

2. UMP:diphosphate phospho-alpha-D-ribosyltransferase, EC 2.4.2.9
   uracil + 5-phosphoribosyl diphosphate ⇌ diphosphate(3-) + UMP(2-)  (intracellular)
   Genes: AMBAS45_13875
   KEGG R00966

3. Orotidine-5'-phosphate:diphosphate phospho-alpha-D-ribosyl-transferase, EC 2.4.2.10
   orotate + 5-phosphoribosyl diphosphate ⇌ diphosphate(3-) + orotidine 5'-phosphate(3-)  (intracellular)
   Genes: AMBAS45_19645
   KEGG R01870

4. orotidine-5'-phosphate carboxy-lyase (UMP-forming), EC 4.1.1.23
   H(+) + orotidine 5'-phosphate(3-) ⇌ CO(2) + UMP(2-)  (intracellular)
   Genes: AMBAS45_10500
   KEGG R00965

5. ATP:uridine 5'-phosphotransferase, EC 2.7.1.48
   H(+) + ADP + UMP(2-) ⇌ uridine + ATP  (intracellular)
   Genes: AMBAS45_16810
   KEGG R00964

6. UTP:uridine 5'-phosphotransferase, EC 2.7.1.48
   2 H(+) + UDP + UMP(2-) ⇌ UTP (3-) + uridine  (intracellular)
   Genes: AMBAS45_16810
   KEGG R00967

7. GTP:uridine 5'-phosphotransferase, EC 2.7.1.48
   H(+) + uridine + GTP ⇌ H(+) + GDP(2-) + UMP(2-)  (intracellular)
   Genes: AMBAS45_16810
   KEGG R00968

8. GTP:cytidine 5'-phosphotransferase, EC 2.7.1.-, 2.7.1.48
   H(+) + cytidine + GTP ⇌ H(+) + GDP(2-) + CMP  (intracellular)
   Genes: AMBAS45_16810
   KEGG R00517

9. ITP:uridine 5'-phosphotransferase, EC 2.7.1.48
   2 H(+) + UMP(2-) + IDP ⇌ uridine + ITP(3-)  (intracellular)
   Genes: AMBAS45_16810
   KEGG R00970

10. ITP:cytidine 5'-phosphotransferase, EC 2.7.1.48
   2 H(+) + CMP + IDP ⇌ cytidine + ITP(3-)  (intracellular)
   Genes: AMBAS45_16810
   KEGG R00962

11. ATP:cytidine 5'-phosphotransferase, EC 2.7.1.-, 2.7.1.48, 2.7.1.76
   H(+) + CMP + ADP ⇌ ATP + cytidine  (intracellular)
   Genes: AMBAS45_16810
   KEGG R00513

12. UTP:cytidine 5'-phosphotransferase, EC 2.7.1.48
   2 H(+) + UDP + CMP ⇌ UTP (3-) + cytidine  (intracellular)
   Genes: AMBAS45_16810
   KEGG R00516

13. dATP:cytidine 5'-phosphotransferase, EC 2.7.1.48
   H(+) + CMP + dADP ⇌ dATP + cytidine  (intracellular)
   Genes: AMBAS45_16810
   KEGG R01548

14. dGTP:cytidine 5'-phosphotransferase, EC 2.7.1.48
   2 H(+) + CMP + dGDP ⇌ cytidine + dGTP(3-)  (intracellular)
   Genes: AMBAS45_16810
   KEGG R02091

15. dTTP:cytidine 5'-phosphotransferase, EC 2.7.1.48
   2 H(+) + dTDP + CMP ⇌ cytidine + dTTP(3-)  (intracellular)
   Genes: AMBAS45_16810
   KEGG R02096

16. dCTP:cytidine 5'-phosphotransferase, EC 2.7.1.48
   2 H(+) + CMP + dCDP ⇌ cytidine + dCTP(3-)  (intracellular)
   Genes: AMBAS45_16810
   KEGG R02371

17. dUTP:cytidine 5'-phosphotransferase, EC 2.7.1.48
   2 H(+) + CMP + dUDP ⇌ cytidine + dUTP(3-)  (intracellular)
   Genes: AMBAS45_16810
   KEGG R02372

18. Cytidine-5'-monophosphate phosphohydrolase, EC 3.1.3.1, 3.1.3.2, 3.1.3.5
   H2O + CMP ⇌ cytidine + phosphate  (intracellular)
   Genes: AMBAS45_11230
   KEGG R00511

19. Cytidine aminohydrolase, EC 3.5.4.5
   H(+) + H2O + cytidine ⇌ NH4(+) + uridine  (intracellular)
   Genes: AMBAS45_09505
   KEGG R01878

20. CTP aminohydrolase, EC 3.5.4.13
   H(+) + H2O + CTP(3-) ⇌ UTP (3-) + NH4(+)  (intracellular)
   Genes: AMBAS45_12085
   KEGG R00568

21. UTP:ammonia ligase (ADP-forming), EC 6.3.4.2
   2 H(+) + CTP(3-) + ADP + phosphate ⇌ UTP (3-) + NH4(+) + ATP  (intracellular)
   Genes: AMBAS45_04465
   KEGG R00571

22. dCTP aminohydrolase, EC 3.5.4.13, 3.5.4.14
   H(+) + H2O + dCTP(3-) ⇌ NH4(+) + dUTP(3-)  (intracellular)
   Genes: AMBAS45_12085
   KEGG R02325

23. dUTP:uridine 5'-phosphotransferase, EC 2.7.1.48
   2 H(+) + dUDP + UMP(2-) ⇌ uridine + dUTP(3-)  (intracellular)
   Genes: AMBAS45_16810
   KEGG R02332

24. ATP:dUDP phosphotransferase, EC 2.7.4.6
   H(+) + ATP + dUDP ⇌ dUTP(3-) + ADP  (intracellular)
   Genes: AMBAS45_13385
   KEGG R02331

25. dUTP nucleotidohydrolase, EC 3.6.1.19, 3.6.1.23
   H2O + dUTP(3-) ⇌ H(+) + diphosphate(3-) + dUMP  (intracellular)
   Genes: AMBAS45_04335
   KEGG R02100

26. ATP:dUMP phosphotransferase, EC 2.7.4.14, 2.7.4.22, 2.7.4.25, 2.7.4.4, 2.7.4.9, 2.7.4.-
   dUDP + ADP ⇌ dUMP + ATP  (intracellular)
   Genes: AMBAS45_08520
   KEGG R02098

27. ATP:deoxyuridine 5'-phosphotransferase, EC 2.7.1.21, 2.7.1.76
   H(+) + dUMP + ADP ⇌ ATP + 2'-deoxyuridine  (intracellular)
   Genes: AMBAS45_13850
   KEGG R02099

28. Deoxycytidine aminohydrolase, EC 3.5.4.14, 3.5.4.5
   H(+) + H2O + 2'-deoxycytidine ⇌ NH4(+) + 2'-deoxyuridine  (intracellular)
   Genes: AMBAS45_09505
   KEGG R02485

29. 5,10-Methylenetetrahydrofolate:dUMP C-methyltransferase, EC 2.1.1.45
   (6R)-5,10-methylenetetrahydrofolate + dUMP ⇌ dTMP + dihydrofolate(2-)  (intracellular)
   Genes: AMBAS45_02795
   KEGG R02101

30. ATP:dTMP phosphotransferase, EC 2.7.4.12, 2.7.4.9
   dTDP + ADP ⇌ dTMP + ATP  (intracellular)
   Genes: AMBAS45_08520
   KEGG R02094

31. Thymidylate 5'-phosphohydrolase, EC 3.1.3.35, 3.1.3.5
   H2O + dTMP ⇌ thymidine + phosphate  (intracellular)
   Genes: AMBAS45_11230
   KEGG R01569

32. ATP:thymidine 5'-phosphotransferase, EC 2.7.1.21
   H(+) + dTMP + ADP ⇌ ATP + thymidine  (intracellular)
   Genes: AMBAS45_13850
   KEGG R01567

33. UTP:RNA uridylyltransferase, EC 2.7.7.48, 2.7.7.52, 2.7.7.6
   diphosphate(3-) + A 3'-phosphopolynucleotide ⇌ UTP (3-) + A 3'-phosphopolynucleotide  (intracellular)
   Genes: AMBAS45_00550 or AMBAS45_17180 or AMBAS45_17930 or AMBAS45_17935
   KEGG R00443

34. polyribonucleotide:phosphate uridylyltransferase, EC 2.7.7.8
   UDP + A 3'-phosphopolynucleotide ⇌ A 3'-phosphopolynucleotide + phosphate  (intracellular)
   Genes: AMBAS45_09365
   KEGG R00438

35. CTP:RNA cytidylyltransferase (DNA-directed), EC 2.7.7.48, 2.7.7.6
   A 3'-phosphopolynucleotide + CTP(3-) ⇌ diphosphate(3-) + A 3'-phosphopolynucleotide  (intracellular)
   Genes: AMBAS45_00550 or AMBAS45_17180 or AMBAS45_17930 or AMBAS45_17935
   KEGG R00442

36. polyribonucleotide:phosphate cytidylyltransferase, EC 2.7.7.8
   CDP + A 3'-phosphopolynucleotide ⇌ A 3'-phosphopolynucleotide + phosphate  (intracellular)
   Genes: AMBAS45_09365
   KEGG R00440

37. Deoxycytidine triphosphate:DNA deoxynucleotidyltransferase (DNA-directed), EC 2.7.7.7
   diphosphate(3-) + DNA ⇌ dCTP(3-) + DNA  (intracellular)
   Genes: AMBAS45_00010 or AMBAS45_00085 or AMBAS45_04775 or AMBAS45_08330 or AMBAS45_08525 or AMBAS45_09215 or AMBAS45_12770 or AMBAS45_15645 or AMBAS45_16845 or AMBAS45_19040
   KEGG R00377

38. dCTP:uridine 5'-phosphotransferase, EC 2.7.1.48
   2 H(+) + dCDP + UMP(2-) ⇌ uridine + dCTP(3-)  (intracellular)
   Genes: AMBAS45_16810
   KEGG R02327

39. ATP:dCDP phosphotransferase, EC 2.7.4.6
   H(+) + ATP + dCDP ⇌ dCTP(3-) + ADP  (intracellular)
   Genes: AMBAS45_13385
   KEGG R02326

40. dATP:uridine 5'-phosphotransferase, EC 2.7.1.48
   H(+) + dADP + UMP(2-) ⇌ dATP + uridine  (intracellular)
   Genes: AMBAS45_16810
   KEGG R01549

41. dGTP:uridine 5'-phosphotransferase, EC 2.7.1.48
   2 H(+) + dGDP + UMP(2-) ⇌ uridine + dGTP(3-)  (intracellular)
   Genes: AMBAS45_16810
   KEGG R01880

42. dTTP:uridine 5'-phosphotransferase, EC 2.7.1.48
   2 H(+) + dTDP + UMP(2-) ⇌ uridine + dTTP(3-)  (intracellular)
   Genes: AMBAS45_16810
   KEGG R02097

43. deoxythymidine triphosphate:DNA deoxynucleotidyltransferase (DNA-directed), EC 2.7.7.7
   diphosphate(3-) + DNA ⇌ dTTP(3-) + DNA  (intracellular)
   Genes: AMBAS45_00010 or AMBAS45_00085 or AMBAS45_04775 or AMBAS45_08330 or AMBAS45_08525 or AMBAS45_09215 or AMBAS45_12770 or AMBAS45_15645 or AMBAS45_16845 or AMBAS45_19040
   KEGG R00378

44. ATP:dTDP phosphotransferase, EC 2.7.4.6
   H(+) + dTDP + ATP ⇌ dTTP(3-) + ADP  (intracellular)
   Genes: AMBAS45_13385
   KEGG R02093

45. Uridine 5'-monophosphate phosphohydrolase, EC 3.1.3.1, 3.1.3.2, 3.1.3.25, 3.1.3.31, 3.1.3.5, 3.1.4.16
   H2O + UMP(2-) ⇌ uridine + phosphate  (intracellular)
   Genes: AMBAS45_11230
   KEGG R00963

46. Uridine triphosphate pyrophosphohydrolase, EC 3.1.3.31, 3.1.4.1, 3.6.1.19, 3.6.1.23, 3.6.1.8, 3.6.1.9
   H(+) + diphosphate(3-) + UMP(2-) ⇌ UTP (3-) + H2O  (intracellular)
   Genes: AMBAS45_03505 or AMBAS45_04335
   KEGG R00662

47. ATP:UDP phosphotransferase, EC 2.7.4.6
   H(+) + UDP + ATP ⇌ UTP (3-) + ADP  (intracellular)
   Genes: AMBAS45_13385
   KEGG R00156

48. UTP:L-glutamine amido-ligase (ADP-forming), EC 6.3.4.2
   2 H(+) + CTP(3-) + ADP + L-glutamate + phosphate ⇌ UTP (3-) + H2O + ATP + L-glutamine zwitterion  (intracellular)
   Genes: AMBAS45_04465
   KEGG R00573

49. hydrogen-carbonate:L-glutamine amido-ligase (ADP-forming, carbamate-phosphorylating), EC 6.3.5.5
   H2O + 2 ATP + L-glutamine zwitterion + bicarbonate ⇌ 2 H(+) + carbamoyl phosphate(2-) + 2 ADP + L-glutamate + phosphate  (intracellular)
   Genes: AMBAS45_05020 or AMBAS45_07015 or AMBAS45_07020
   KEGG R00575

50. carbamoyl-phosphate:L-aspartate carbamoyltransferase, EC 2.1.3.2
   H(+) + N-carbamoyl-L-aspartate(2-) + phosphate ⇌ carbamoyl phosphate(2-) + L-aspartate(1-)  (intracellular)
   Genes: AMBAS45_01845
   KEGG R01397

51. CTP diphosphohydrolase (diphosphate-forming), EC 3.6.1.-, 3.6.1.19, 3.6.1.8
   H2O + CTP(3-) ⇌ H(+) + diphosphate(3-) + CMP  (intracellular)
   Genes: AMBAS45_03505
   KEGG R00515

52. UDP-glucose glucophosphohydrolase, EC 3.6.1.45, 3.6.1.8, 3.6.1.9
   H2O + UDP-D-glucose(2-) ⇌ 2 H(+) + UMP(2-) + alpha-D-glucose 1-phosphate(2-)  (intracellular)
   Genes: AMBAS45_03505
   KEGG R00287

53. (S)-dihydroorotate:fumarate oxidoreductase, EC 1.3.98.1
   orotate + succinate(2-) ⇌ (S)-dihydroorotate + fumarate(2-)  (intracellular)
   Genes: AMBAS45_10090
   KEGG R01867

54. (S)-dihydroorotate amidohydrolase, EC 3.5.2.3
   H2O + (S)-dihydroorotate ⇌ H(+) + N-carbamoyl-L-aspartate(2-)  (intracellular)
   Genes: AMBAS45_08635 or AMBAS45_18005
   KEGG R01993

55. (S)-dihydroorotate:quinone oxidoreductase, EC 1.3.5.2
   orotate + a quinol ⇌ a quinone + (S)-dihydroorotate  (intracellular)
   Genes: AMBAS45_10090
   KEGG R01868

56. (S)-dihydroorotate:NAD+ oxidoreductase, EC 1.3.1.14, 1.3.3.2, 1.3.99.11
   H(+) + NADH(2-) + orotate ⇌ (S)-dihydroorotate + NAD(+)  (intracellular)
   Genes: AMBAS45_10090
   KEGG R01869

57. ATP:CDP phosphotransferase, EC 2.7.4.3, 2.7.4.6
   H(+) + CDP + ATP ⇌ CTP(3-) + ADP  (intracellular)
   Genes: AMBAS45_13385
   KEGG R00570

58. ATP:CMP phosphotransferase, EC 2.7.4.14, 2.7.4.25, 2.7.4.3
   CDP + ADP ⇌ ATP + CMP  (intracellular)
   Genes: AMBAS45_10530
   KEGG R00512

59. 2'-Deoxyuridine 5'-diphosphate:oxidized-thioredoxin 2'-oxidoreductase, EC 1.17.4.1
   thioredoxin + UDP ⇌ thioredoxin disulfide + H2O + dUDP  (intracellular)
   Genes: AMBAS45_10555 or AMBAS45_10560
   KEGG R02018

60. NADPH:oxidized-thioredoxin oxidoreductase, EC 1.6.4.5, 1.8.1.9
   H(+) + thioredoxin disulfide + NADPH ⇌ thioredoxin + NADP(+)  (intracellular)
   Genes: AMBAS45_09120
   KEGG R02016

61. 2'-Deoxycytidine diphosphate:oxidized-thioredoxin 2'-oxidoreductase, EC 1.17.4.1
   thioredoxin + CDP ⇌ thioredoxin disulfide + H2O + dCDP  (intracellular)
   Genes: AMBAS45_10555 or AMBAS45_10560
   KEGG R02024

62. ATP:dCMP phosphotransferase, EC 2.7.4.14, 2.7.4.25, 2.7.4.-
   dCDP + ADP ⇌ dCMP(2-) + ATP  (intracellular)
   Genes: AMBAS45_10530
   KEGG R01665

63. 2'-Deoxycytidine 5'-monophosphate phosphohydrolase, EC 3.1.3.-, 3.1.3.5
   H2O + dCMP(2-) ⇌ 2'-deoxycytidine + phosphate  (intracellular)
   Genes: AMBAS45_11230
   KEGG R01664

64. dCDP nucleotidohydrolase, EC 3.6.1.12, 3.6.1.15, 3.6.1.19, 3.6.1.6, 3.6.1.9
   H2O + dCDP ⇌ H(+) + dCMP(2-) + phosphate  (intracellular)
   Genes: AMBAS45_10530
   KEGG R01667

Genes: AMBAS45_10555, AMBAS45_10560, AMBAS45_04715, AMBAS45_10530, AMBAS45_05020, AMBAS45_07015, AMBAS45_07020, AMBAS45_01845, AMBAS45_08635, AMBAS45_18005, AMBAS45_10090, AMBAS45_19645, AMBAS45_09365, AMBAS45_00550, AMBAS45_17180, AMBAS45_17930, AMBAS45_17935, AMBAS45_13385, AMBAS45_12085, AMBAS45_04465, AMBAS45_13875, AMBAS45_16810, AMBAS45_11230, AMBAS45_09505, AMBAS45_09120, AMBAS45_00010, AMBAS45_00085, AMBAS45_04775, AMBAS45_08330, AMBAS45_08525, AMBAS45_09215, AMBAS45_12770, AMBAS45_15645, AMBAS45_16845, AMBAS45_19040, AMBAS45_08520, AMBAS45_13850, AMBAS45_02795, AMBAS45_10500, AMBAS45_03505, AMBAS45_04335